Cardiolipin Biosynthesis CL(16:0/16:0/18:2(9Z,12Z)/16:0) (SMP0027004, PW027881)

Organism: Homo sapiens
Category: Metabolite Pathway / Metabolic

Summary:
Cardiolipin (CL) is an important component of the inner mitochondrial membrane where it constitutes about 20% of the total lipid composition. It is essential for the optimal function of numerous enzymes that are involved in mitochondrial energy metabolism. (Wikipedia) Cardiolipin biosynthesis occurs mainly in the mitochondria, but there also exists an alternative synthesis route for CDP-diacylglycerol that takes place in the endoplasmic reticulum. This second route may supplement this pathway. All membrane-localized enzymes are coloured dark green in the image. First, dihydroxyacetone phosphate (or glycerone phosphate) from glycolysis is used by the cytosolic enzyme glycerol-3-phosphate dehydrogenase [NAD(+)] to synthesize sn-glycerol 3-phosphate. Second, the mitochondrial outer membrane enzyme glycerol-3-phosphate acyltransferase esterifies an acyl-group to the sn-1 position of sn-glycerol 3-phosphate to form 1-acyl-sn-glycerol 3-phosphate (lysophosphatidic acid or LPA). Third, the enzyme 1-acyl-sn-glycerol-3-phosphate acyltransferase converts LPA into phosphatidic acid (PA or 1,2-diacyl-sn-glycerol 3-phosphate) by esterifying an acyl-group to the sn-2 position of the glycerol backbone. PA is then transferred to the inner mitochondrial membrane to continue cardiolipin synthesis. Fourth, magnesium-dependent phosphatidate cytidylyltransferase catalyzes the conversion of PA into CDP-diacylglycerol. Fifth, CDP-diacylglycerol--glycerol-3-phosphate 3-phosphatidyltransferase synthesizes phosphatidylglycerophosphate (PGP). Sixth, phosphatidylglycerophosphatase and protein-tyrosine phosphatase dephosphorylates PGP to form phosphatidylglycerol (PG). Last, cardiolipin synthase catalyzes the synthesis of cardiolipin by transferring a phosphatidyl group from a second CDP-diacylglycerol to PG. It requires a divalent metal cation cofactor.

Steps:
1. NADH + Dihydroxyacetone phosphate + Hydrogen Ion => NAD + Glycerol 3-phosphate; catalysed by Glycerol-3-phosphate dehydrogenase [NAD(+)], cytoplasmic (GPD1)
2. Palmityl-CoA + Glycerol 3-phosphate => Coenzyme A + LPA(16:0/0:0); catalysed by Glycerol-3-phosphate acyltransferase 1, mitochondrial (GPAM)
3. Palmityl-CoA + LPA(16:0/0:0) => Coenzyme A + PA(16:0/16:0); catalysed by 1-acyl-sn-glycerol-3-phosphate acyltransferase epsilon (AGPAT5)
4. Cytidine triphosphate + PA(16:0/16:0) => Pyrophosphate + CDP-DG(16:0/16:0); catalysed by Phosphatidate cytidylyltransferase 2 (CDS2); EC 2.7.7.41
5. Glycerol 3-phosphate + CDP-DG(16:0/16:0) => Cytidine monophosphate + PGP(16:0/16:0); catalysed by CDP-diacylglycerol--glycerol-3-phosphate 3-phosphatidyltransferase, mitochondrial (PGS1); EC 2.7.8.5
6. Water + PGP(16:0/16:0) => PG(16:0/16:0) + Phosphate; catalysed by Phosphatidylglycerophosphatase and protein-tyrosine phosphatase 1 (PTPMT1)
7. PG(16:0/16:0) + CDP-DG(18:2(9Z,12Z)/16:0) => Cytidine monophosphate + CL(16:0/16:0/18:2(9Z,12Z)/16:0); catalysed by Cardiolipin synthase (CRLS1)

Linked pathways:
Glycolysis via Dihydroxyacetone phosphate

Proteins:
Phosphatidate cytidylyltransferase 2 (CDS2, O95674); Cardiolipin synthase (CRLS1, Q9UJA2); CDP-diacylglycerol--glycerol-3-phosphate 3-phosphatidyltransferase, mitochondrial (PGS1, Q32NB8); Glycerol-3-phosphate acyltransferase 1, mitochondrial (GPAM, Q9HCL2); Glycerol-3-phosphate dehydrogenase [NAD(+)], cytoplasmic (GPD1, P21695); Phosphatidylglycerophosphatase and protein-tyrosine phosphatase 1 (PTPMT1, Q8WUK0); 1-acyl-sn-glycerol-3-phosphate acyltransferase epsilon (AGPAT5, Q9NUQ2)

Metabolites:
CDP-DG(16:0/16:0); CDP-DG(18:2(9Z,12Z)/16:0); CL(16:0/16:0/18:2(9Z,12Z)/16:0); Coenzyme A; Cytidine monophosphate; Cytidine triphosphate; Dihydroxyacetone phosphate; Glycerol 3-phosphate; Hydrogen Ion; LPA(16:0/0:0); NAD; NADH; PA(16:0/16:0); PG(16:0/16:0); PGP(16:0/16:0); Palmityl-CoA; Phosphate; Pyrophosphate; Water

References:
PMID 16678169, PMID 21173190, PMID 22409430, PMID 18238778, PMID 16460752, PMID 24549054, PMID 7772607, PMID 14702039, PMID 17974005